Xenobiotics metabolism in Escherichia coli KTE120
Subsystem of AGORA2 Escherichia coli KTE120, a genome-scale metabolic model of Escherichia coli KTE120, version 2.01. It holds 38 reactions and 42 genes.

1. 2-Aryl-2-methylmalonate carboxy-lyase (AMMCL)
   2-Aryl-2-methylmalonate + proton <=> 2-Arylpropionate + Carbon dioxide  (cytosol)
   Genes: WP_001283490.1 or WII_RS01315

2. alcophosphamide:NAD+ oxidoreductase (APOR)
   Aldophosphamide + proton + Nicotinamide adenine dinucleotide - reduced <=> Alcophosphamide + Nicotinamide adenine dinucleotide  (cytosol)
   Genes: WII_RS08310 or WP_000741518.1 or WII_RS15530 or WII_RS03210 or WII_RS18910 or WII_RS06390 or WP_001058802.1

3. 2-carboxybenzaldehyde dehydrogenase (CBZALDDH)
   Water + Nicotinamide adenine dinucleotide + o-Formylbenzoic acid <=> 2 proton + Nicotinamide adenine dinucleotide - reduced + Phthalate  (cytosol)
   Genes: WII_RS19715 or WP_000799956.1

4. Cyclohexylamine:oxygen oxidoreductase (deaminating) (CHAOR)
   Cyclohexylamine + Water + O2 => Cyclohexanone + Hydrogen peroxide + Ammonium  (cytosol)
   Genes: WP_001673593.1 or WII_RS00080

5. (1-Hydroxycyclohexan-1-yl)acetyl-CoA cyclohexanone-lyase (HCHACHL)
   (1-Hydroxycyclohexan-1-yl)acetyl-CoA <=> Acetyl-CoA + Cyclohexanone + proton  (cytosol)
   Genes: WP_001013499.1 or WII_RS20670

6. cyclohexane-1,2-dione acylhydrolase (decyclizing) (CHDAH)
   6-Oxohexanoate + proton <=> Cyclohexan-1,2-dione + Water  (cytosol)
   Genes: WII_RS13815

7. cis-2-Chloro-4-carboxymethylenebut-2-en-1,4-olide cis-trans-isomerase (CLCMBCT)
   cis-2-Chlorodienelactone <=> trans-2-Chlorodienelactone  (cytosol)
   Genes: WII_RS13820 or WP_000781202.1

8. cis-3-Chloro-2-propene-1-ol:NAD+ oxidoreductase (CLPOR)
   cis-3-Chloro-2-propene-1-ol + Nicotinamide adenine dinucleotide <=> cis-3-Chloroallyl aldehyde + proton + Nicotinamide adenine dinucleotide - reduced  (cytosol)
   Genes: WP_001058802.1 or WII_RS06390 or WII_RS18910 or WII_RS03210 or WII_RS15530 or WP_000741518.1 or WII_RS08310

9. Cephalosporin-C acetylhdrolase (CSPRNAH)
   Cephalosporin C + Water <=> Acetate + Deacetylcephalosporin C + proton  (cytosol)
   Genes: WP_001336442.1

10. Malonyl-CoA:3,4-dichloroaniline N-malonyltransferase (DCAMT)
   3,4-Dichloroaniline + Malonyl-CoA <=> N-(3,4-Dichlorophenyl)-malonamate + Coenzyme A  (cytosol)
   Genes: WII_RS06460 or WP_000187925.1

11. Dichloromethane chloride-lyase (chloride-hydrolysing) (DCMTHCL)
   Dichloromethane + Water <=> 2 Hydrochloric Acid + formaldehyde  (cytosol)
   Genes: WII_RS17810 or WP_000281668.1 or WII_RS21635

12. formaldehyde:NAD+ oxidoreductase (mycothiol-formylating) (FALDOR)
   formaldehyde + Mycothiol + Nicotinamide adenine dinucleotide <=> proton + Nicotinamide adenine dinucleotide - reduced + S-Formylmycothiol  (cytosol)
   Genes: WII_RS19715 or WP_000799956.1

13. 5,6-dihydro-5-fluorouracil amidohydrolase (DHFUAH)
   5,6-Dihydro-5-fluorouracil + Water <=> alpha-Fluoro-beta-ureidopropionic acid + proton  (cytosol)
   Genes: WII_RS16115

14. 5-deoxy-5-fluorocytidine aminohydrolase (DOFCAH)
   5-Deoxy-5-fluorocytidine + Water + proton <=> 5-Deoxy-5-fluorouridine + Ammonium  (cytosol)
   Genes: WII_RS13065

15. N-Formimino-L-aspartate iminohydrolase (FASPIH)
   Water + N-Formimino-L-aspartate <=> N-Formyl-L-aspartate + Ammonium  (cytosol)
   Genes: WII_RS13130

16. ATP:5-fluorodeoxyuridine 5-phosphotransferase (FDOUPT)
   5-Fluorodeoxyuridine + ATP <=> 5-Fluorodeoxyuridine monophosphate + ADP  (cytosol)
   Genes: WP_001173673.1

17. ATP:5-fluorouridine 5-phosphotransferase (FUDNPT)
   5-Fluorouridine + ATP <=> 5-Fluorouridine monophosphate + ADP  (cytosol)
   Genes: WP_000808393.1 or WII_RS23110

18. 5-fluorouridine monophosphate:diphosphate phospho-alpha-D-ribosyl-transferase (FUMNPRT)
   5-Fluorouracil + proton + 5-Phospho-alpha-D-ribose 1-diphosphate <=> 5-Fluorouridine monophosphate + Diphosphate  (cytosol)
   Genes: WP_000334220.1 or WII_RS01540

19. ATP:guanidinoethyyl-methyl-phosphate phosphotransferase (GEMPPT)
   ATP + Guanidinoethyl methyl phosphate <=> ADP + proton + N-Phosphoguanidinoethyl methyl phosphate  (cytosol)
   Genes: WII_RS00710 or WP_000529576.1

20. 4-Hydroxybenzoylformate carboxy-lyase (HBZLFCL)
   4-Hydroxybenzoylformate + proton <=> 4-Hydroxybenzaldehyde (iJN746) + Carbon dioxide  (cytosol)
   Genes: WII_RS04735

21. Trichloroethanol:NAD+ Oxidoreductase (HMR_7038), EC 1.1.1.1
   Chloral Hydrate + proton + Nicotinamide adenine dinucleotide - reduced => Trichloroethanol + Water + Nicotinamide adenine dinucleotide  (cytosol)
   Genes: WII_RS03210 or WII_RS15530 or WII_RS18910 or WII_RS08310 or WP_000741518.1 or WP_001058802.1 or WII_RS06390

22. 4-Hydroxymethylsalicylaldehyde: NAD+ Oxidoreductase (HMSALDOR)
   2-Hydroxy-4-hydroxymethyl-benzaldehyde + Water + Nicotinamide adenine dinucleotide <=> 4-Hydroxymethylsalicylate + 2 proton + Nicotinamide adenine dinucleotide - reduced  (cytosol)
   Genes: WII_RS19715 or WP_000799956.1

23. 1-Hydroxy-2-naphthaldehyde: NAD+ Oxidoreductase (HNALDOR)
   1-Hydroxy-2-naphthaldehyde + Water + Nicotinamide adenine dinucleotide <=> 1-Hydroxy-2-naphthoate + 2 proton + Nicotinamide adenine dinucleotide - reduced  (cytosol)
   Genes: WII_RS19715 or WP_000799956.1

24. 2-hydroxy-6-oxocyclohexane-1-carbonyl-CoA hydrolase (decyclizing) (HOCHCCOAH)
   6-Oxo-2-hydroxycyclohexane-1-carboxyl-CoA + Water <=> 3-Hydroxypimelyl-CoA + proton  (cytosol)
   Genes: WII_RS15495 or WII_RS02330

25. 4-hydroxy-5-phenyltetrahydro-1,3-oxazin-2-one:NAD+ oxidoreductase (HPTHOOR)
   4-Hydroxy-5-phenyltetrahydro-1,3-oxazin-2-one + Nicotinamide adenine dinucleotide <=> 5-Phenyl-1,3-oxazinane-2,4-dione + proton + Nicotinamide adenine dinucleotide - reduced  (cytosol)
   Genes: WII_RS03210 or WII_RS18910 or WII_RS15530 or WII_RS08310 or WP_000741518.1 or WP_001058802.1 or WII_RS06390

26. 3-Isopropylbut-3-enoyl-CoA thioesterase (IPBET)
   3-Isopropylbut-3-enoyl-CoA + Water <=> 3-Isopropylbut-3-enoic acid + Coenzyme A + 2 proton  (cytosol)
   Genes: WII_RS15495 or WII_RS02330

27. 2-Ketocyclohexane-1-carboxyl-CoA Hydrolase (KCHCCOAH)
   2-Oxocyclohexane-1-carbonyl-CoA + Water <=> 2 proton + Pimeloyl-CoA  (cytosol)
   Genes: WII_RS15495 or WII_RS02330

28. ATP:5-methyldeoxycytidine-5-phosphate phosphotransferase (MDOCPPT)
   ATP + Deoxy-5-methylcytidylate <=> 5-Methyldeoxycytidine diphosphate + ADP  (cytosol)
   Genes: WP_000224573.1

29. 3-Methylsalicylaldehyde: NAD+ Oxidoreductase (MSALDOR)
   Water + 2-Hydroxy-3-methylbenzaldehyde + Nicotinamide adenine dinucleotide <=> 3-Methylsalicylate + 2 proton + Nicotinamide adenine dinucleotide - reduced  (cytosol)
   Genes: WII_RS19715 or WP_000799956.1

30. 1-Naphthaldehyde: NAD+ Oxidoreductase (NPTHALDOR)
   1-Naphthaldehyde + Water + Nicotinamide adenine dinucleotide <=> alpha-Naphthoic acid + 2 proton + Nicotinamide adenine dinucleotide - reduced  (cytosol)
   Genes: WII_RS19715 or WP_000799956.1

31. 2-Naphthaldehyde: NAD+ Oxidoreductase (NPTHLTOR)
   2-Naphthaldehyde + Water + Nicotinamide adenine dinucleotide <=> beta-Naphthoic acid + 2 proton + Nicotinamide adenine dinucleotide - reduced  (cytosol)
   Genes: WP_000799956.1 or WII_RS19715

32. Penicillin hydrolase (PCNH)
   Water + Penicillin <=> proton + Penicilloic acid  (cytosol)
   Genes: WII_RS16115

33. Pentanamide amidohydrolase (PENTAMH)
   Water + Pentanamide <=> Valeric Acid + Ammonium  (cytosol)
   Genes: WP_000912724.1

34. Penicillin G Hydrolase (PNCLNH)
   Water + Penicillin G => Benzylpenicilloic acid + proton  (cytosol)
   Genes: WII_RS16115

35. 2-phenyl-1,3-propanediol monocarbamate:NAD+ oxidoreductase (PPDMCOR)
   2-Phenyl-1,3-propanediol monocarbamate + Nicotinamide adenine dinucleotide <=> 3-Carbamoyl-2-phenylpropionaldehyde + proton + Nicotinamide adenine dinucleotide - reduced  (cytosol)
   Genes: WII_RS03210 or WII_RS18910 or WII_RS15530 or WII_RS08310 or WP_000741518.1 or WP_001058802.1 or WII_RS06390

36. trans-3-Chloro-2-propene-1-ol:NAD+ oxidoreductase (TCLPOR)
   Nicotinamide adenine dinucleotide + trans-3-Chloro-2-propene-1-ol <=> proton + Nicotinamide adenine dinucleotide - reduced + trans-3-Chloroallyl aldehyde  (cytosol)
   Genes: WP_001058802.1 or WII_RS06390 or WII_RS15530 or WII_RS03210 or WII_RS18910 or WII_RS08310 or WP_000741518.1

37. 6-thioinosine 5-monophosphate:NAD+ oxidoreductase (TIMNPOR)
   6-Thioinosine 5-monophosphate + Water + Nicotinamide adenine dinucleotide <=> 6-Thioxanthine 5-monophosphate + proton + Nicotinamide adenine dinucleotide - reduced  (cytosol)
   Genes: WP_001299507.1

38. ATP:viomycin O-phosphotransferase (VMCNPT)
   ATP + Viomycin <=> ADP + proton + O-Phosphoviomycin  (cytosol)
   Genes: WII_RS16670 or WP_000002907.1

Genes: WP_001283490.1, WII_RS01315, WII_RS08310, WP_000741518.1, WII_RS15530, WII_RS03210, WII_RS18910, WII_RS06390, WP_001058802.1, WII_RS19715, WP_000799956.1, WP_001673593.1, WII_RS00080, WII_RS13815, WII_RS13820, WP_000781202.1, WP_001336442.1, WII_RS06460, WP_000187925.1, WII_RS17810, WP_000281668.1, WII_RS21635, WII_RS16115, WII_RS13065, WII_RS13130, WP_001173673.1, WP_000808393.1, WII_RS23110, WP_000334220.1, WII_RS01540, WII_RS00710, WP_000529576.1, WII_RS04735, WP_001013499.1, WII_RS20670, WII_RS15495, WII_RS02330, WP_000224573.1, WP_000912724.1, WP_001299507.1, WII_RS16670, WP_000002907.1